Achromobacter xylosoxidans GCA_034424885.1 (cristalzucsd/Achromobacter_xylosoxidans): Metabolite Repair
Organism: Achromobacter xylosoxidans
8 reactions and 2 genes.
The model file names no subsystems; reactions are grouped by the subsystem or pathway that their identifiers have in BiGG, VMH, KEGG or MetaCyc, so a group may be only a fragment of its pathway.

- H2O + NADH -> (R)-NADHX in the cytoplasm. NADH hydratase, encoded by G_MDZ5689197__46__1 [MDZ5689197.1].
- Adenosine 5'-(3-{5-[(2S)-5-carbamoyl-2-hydroxy-3,4-dihydropyridin-1-yl]-5-deoxy-?-D-ribofuranosyl} dihydrogen diphosphate) <-> (R)-NADHX in the cytoplasm. NADHX epimerase, encoded by G_MDZ5687530__46__1 [MDZ5687530.1].
- H2O + NADPH -> (R)-NADPHX in the cytoplasm. NADPH hydratase, encoded by G_MDZ5689197__46__1 [MDZ5689197.1].
- (R)-NADPHX <-> (S)-NADPHX in the cytoplasm. NADPHX epimerase, encoded by G_MDZ5687530__46__1 [MDZ5687530.1].
- ADP + (S)-NADPHX -> H+ + Phosphate + NADPH + AMP in the cytoplasm. NADPHX dehydratase, encoded by G_MDZ5687530__46__1 [MDZ5687530.1].
- H2O + NADPH -> (S)-NADPHX in the cytoplasm. NADPH hydratase, encoded by G_MDZ5689197__46__1 [MDZ5689197.1].
- H2O + NADH -> Adenosine 5'-(3-{5-[(2S)-5-carbamoyl-2-hydroxy-3,4-dihydropyridin-1-yl]-5-deoxy-?-D-ribofuranosyl} dihydrogen diphosphate) in the cytoplasm. NADH hydratase, encoded by G_MDZ5689197__46__1 [MDZ5689197.1].
- ADP + Adenosine 5'-(3-{5-[(2S)-5-carbamoyl-2-hydroxy-3,4-dihydropyridin-1-yl]-5-deoxy-?-D-ribofuranosyl} dihydrogen diphosphate) -> H+ + Phosphate + NADH + AMP in the cytoplasm. NADHX dehydratase, encoded by G_MDZ5687530__46__1 [MDZ5687530.1].